KBase model GCF_001677275.1: Streptomycin biosynthesis
Organism: Vibrio breoganii
5 reactions and 2 genes.
The model file names no subsystems; reactions are grouped by the subsystem or pathway that their identifiers have in BiGG, VMH, KEGG or MetaCyc, so a group may be only a fragment of its pathway.

- H2O + Inositol 3-phosphate -> Phosphate + L-Inositol in the cytosol. 1D-myo-Inositol 3-phosphate phosphohydrolase (EC 3.1.3.25), encoded by A6E01_RS10345.
- Glucose-1-phosphate + TTP -> PPi + dTDPglucose in the cytosol. dTTP:alpha-D-glucose-1-phosphate thymidylyltransferase (EC 2.7.7.24), no gene assigned.
- dTDPglucose -> H2O + dTDP-4-oxo-6-deoxy-D-glucose in the cytosol. dTDPglucose 4,6-hydro-lyase (EC 4.2.1.46), encoded by A6E01_RS00840.
- dTDP-4-oxo-6-deoxy-D-glucose -> dTDP-4-oxo-L-rhamnose in the cytosol. dTDP-4-dehydro-6-deoxy-D-glucose 3,5-epimerase (EC 5.1.3.13), no gene assigned.
- NADPH + H+ + dTDP-4-oxo-L-rhamnose -> NADP + dTDP-rhamnose in the cytosol. dTDP-6-deoxy-L-mannose:NADP+ 4-oxidoreductase (EC 1.1.1.133), no gene assigned.

Genes: A6E01_RS00840, A6E01_RS10345